PlantCoreMetabolism v1.3.0 (Toepfer-Lab/cobramod): glutaminebiosynthesis
Organism: an organism or community that the file does not name
3 reactions.

- 0.65 ATP + NH3 + L-Glutamate + 0.35 aATP -> L-Glutamine + 0.55 H+ + 0.7 Pi + 0.3 aPi + 0.5 ADP + 0.5 aADP in the cytoplasm. GLUTAMINESYN-RXN:Glutamate--ammonia ligase (EC 6.3.1.2), no gene assigned.
- 0.1 aATP + L-Glutamate + 0.9 ATP + NH3 -> Pi + 0.9 H+ + 0.2 aADP + L-Glutamine + 0.8 ADP in the mitochondrion. GLUTAMINESYN-RXN:Glutamate--ammonia ligase (EC 6.3.1.2), no gene assigned.
- NH3 + 0.9 ATP + 0.1 aATP + L-Glutamate -> 0.8 ADP + 0.9 H+ + Pi + 0.2 aADP + L-Glutamine in the plastid. GLUTAMINESYN-RXN:Glutamate--ammonia ligase (EC 6.3.1.2), no gene assigned.